SRR9206212.asm1 (Gibbons-Lab/2021_microbiome_course_data): Channel-type facilitator
Organism: an organism or community that the file does not name
3 reactions and 10 genes.
The model file names no subsystems; reactions are grouped by the subsystem or pathway that their identifiers have in BiGG, VMH, KEGG or MetaCyc, so a group may be only a fragment of its pathway.

1. Potassium transport out via proton antiport (Kt3r)
   H+ [extracellular space] + Potassium [cytosol] -> H+ [cytosol] + Potassium [extracellular space]
   Genes: k79_764_69

2. Nitrite transport, extracellular (NARK)
   Nitrite [cytosol] <-> Nitrite [extracellular space]
   Genes: k79_1018_27 or k79_35_19 or k79_471_21 or k79_501_1 or k79_635_8

3. Cation Diffusion Facilitator (Cdf) Tcdb:2.A.4.2.3 (r2465_1)
   Zinc [extracellular space] -> Zinc [cytosol]
   Genes: k79_346_6 or k79_401_130 or k79_40_1 or k79_528_4